AGORA2 Enterobacter aerogenes KCTC 2190: Peptide metabolism
Organism: Enterobacter aerogenes KCTC 2190
18 reactions and 6 genes.

1. Hydrolysis of L-alanyl-L-aspartate, EC 3.4.11.23
   L-alanyl-L-aspartate + H2O <-> L-alanine + L-aspartate  (cytosol)
   Genes: g.55.peg.1517 or g.55.peg.1306 or g.55.peg.2161 or g.55.peg.1350 or g.55.peg.2869 or g.55.peg.252 or g.55.peg.2869

2. Hydrolysis of L-alanyl-L-glutamine, EC 3.4.11.23
   L-alanyl-L-glutamine + H2O <-> L-alanine + L-glutamine  (cytosol)
   Genes: g.55.peg.1517 or g.55.peg.1306 or g.55.peg.2161 or g.55.peg.1350 or g.55.peg.2869 or g.55.peg.252 or g.55.peg.2869

3. Hydrolysis of L-alanyl-L-glutamate, EC 3.4.11.23
   L-alanyl-L-glutamate + H2O <-> L-alanine + L-glutamate  (cytosol)
   Genes: g.55.peg.1517 or g.55.peg.1306 or g.55.peg.2161 or g.55.peg.1350 or g.55.peg.2869 or g.55.peg.252 or g.55.peg.2869

4. Hydrolysis of L-alanylglycine, EC 3.4.11.23
   L-alanylglycine + H2O <-> L-alanine + Glycine  (cytosol)
   Genes: g.55.peg.1517 or g.55.peg.1306 or g.55.peg.2161 or g.55.peg.1350 or g.55.peg.2869 or g.55.peg.252 or g.55.peg.2869

5. Hydrolysis of L-alanyl-L-histidine, EC 3.4.11.23
   L-alanyl-L-histidine + H2O <-> L-alanine + L-histidine  (cytosol)
   Genes: g.55.peg.1517 or g.55.peg.1306 or g.55.peg.2161 or g.55.peg.1350 or g.55.peg.2869 or g.55.peg.252 or g.55.peg.2869

6. Hydrolysis of L-alanyl-L-leucine, EC 3.4.11.23
   L-alanyl-L-leucine + H2O <-> L-alanine + L-leucine  (cytosol)
   Genes: g.55.peg.1517 or g.55.peg.1306 or g.55.peg.2161 or g.55.peg.1350 or g.55.peg.2869 or g.55.peg.252 or g.55.peg.2869

7. Hydrolysis of L-alanyl-L-threonine, EC 3.4.11.23
   L-alanyl-L-threonine + H2O <-> L-alanine + L-threonine  (cytosol)
   Genes: g.55.peg.1517 or g.55.peg.1306 or g.55.peg.2161 or g.55.peg.1350 or g.55.peg.2869 or g.55.peg.252 or g.55.peg.2869

8. Hydrolysis of L-methionyl-L-alanine, EC 3.4.11.23
   H2O + L-methionyl-L-alanine <-> L-alanine + L-methionine  (cytosol)
   Genes: g.55.peg.1517 or g.55.peg.1306 or g.55.peg.2161 or g.55.peg.1350 or g.55.peg.2869 or g.55.peg.252 or g.55.peg.2869

9. Hydrolysis of Glycyl-L-methionine, EC 3.4.11.23
   Glycyl-L-methionine + H2O <-> Glycine + L-methionine  (cytosol)
   Genes: g.55.peg.1517 or g.55.peg.1306 or g.55.peg.2161 or g.55.peg.1350 or g.55.peg.2869 or g.55.peg.252 or g.55.peg.2869

10. Hydrolysis of Glycyl-L-asparagine, EC 3.4.11.23
   Glycyl-L-asparagine + H2O <-> L-asparagine + Glycine  (cytosol)
   Genes: g.55.peg.1517 or g.55.peg.1306 or g.55.peg.2161 or g.55.peg.1350 or g.55.peg.2869 or g.55.peg.252 or g.55.peg.2869

11. Hydrolysis of Glycyl-L-aspartate, EC 3.4.11.23
   Glycyl-L-aspartate + H2O <-> L-aspartate + Glycine  (cytosol)
   Genes: g.55.peg.1517 or g.55.peg.1306 or g.55.peg.2161 or g.55.peg.1350 or g.55.peg.2869 or g.55.peg.252 or g.55.peg.2869

12. Hydrolysis of Glycyl-L-glutamine, EC 3.4.11.23
   Glycyl-L-glutamine + H2O <-> L-glutamine + Glycine  (cytosol)
   Genes: g.55.peg.1517 or g.55.peg.1306 or g.55.peg.2161 or g.55.peg.1350 or g.55.peg.2869 or g.55.peg.252 or g.55.peg.2869

13. Hydrolysis of Glycyl-L-glutamate, EC 3.4.11.23
   Glycyl-L-glutamate + H2O <-> L-glutamate + Glycine  (cytosol)
   Genes: g.55.peg.1517 or g.55.peg.1306 or g.55.peg.2161 or g.55.peg.1350 or g.55.peg.2869 or g.55.peg.252 or g.55.peg.2869

14. Hydrolysis of Glycylleucine, EC 3.4.11.2
   Glycylleucine + H2O <-> Glycine + L-leucine  (cytosol)
   Genes: g.55.peg.1517 or g.55.peg.1306 or g.55.peg.2161 or g.55.peg.1350 or g.55.peg.2869 or g.55.peg.252 or g.55.peg.2869

15. Hydrolysis of Glycylphenylalanine, EC 3.4.11.2
   Glycylphenylalanine + H2O <-> Glycine + L-phenylalanine  (cytosol)
   Genes: g.55.peg.1517 or g.55.peg.1306 or g.55.peg.2161 or g.55.peg.1350 or g.55.peg.2869 or g.55.peg.252 or g.55.peg.2869

16. Hydrolysis of Prolylglycine, EC 3.4.13.18
   Glycylproline + H2O <-> Glycine + L-proline  (cytosol)
   Genes: g.55.peg.1517 or g.55.peg.1306 or g.55.peg.2161 or g.55.peg.1350 or g.55.peg.2869 or g.55.peg.252 or g.55.peg.2869

17. Hydrolysis of Glycyl-L-tyrosine, EC 3.4.11.23
   Glycyl-L-tyrosine + H2O <-> Glycine + L-tyrosine  (cytosol)
   Genes: g.55.peg.1517 or g.55.peg.1306 or g.55.peg.2161 or g.55.peg.1350 or g.55.peg.2869 or g.55.peg.252 or g.55.peg.2869

18. Gly-Cys aminopeptidase
   Gly-Cys + H2O -> L-cysteine + Glycine  (cytosol)
   Genes: g.55.peg.1517 or g.55.peg.1306 or g.55.peg.2161 or g.55.peg.1350 or g.55.peg.2869 or g.55.peg.252 or g.55.peg.2869